Pathway: Metabolic pathways - Delphinapterus leucas (beluga whale) (part 2 of 15)
KEGG pathway dle01100
Organism: Delphinapterus leucas (beluga whale) (Eukaryotes > Animals > Mammals > Artiodactyla)
Genes are placed on KEGG's reference pathway by orthology. The organism may not use every step.

[Cholesterol biosynthesis, FPP => cholesterol (module M00101, complete in this genome)]
16) 7-Dehydrocholesterol <=> Cholesterol. Cholesterol + NAD+ <=> 7-Dehydrocholesterol + NADH + H+ (R01451, EC 1.3.1.21). Catalysed by 7-dehydrocholesterol reductase: DHCR7 (111183623). Alternatively: Cholesterol + NADP+ <=> 7-Dehydrocholesterol + NADPH + H+ (R01456, EC 1.3.1.21). Catalysed by 7-dehydrocholesterol reductase: DHCR7.

[N-glycan precursor biosynthesis (module M00055, complete in this genome)]
1) Dolichyl phosphate <=> N-Acetyl-D-glucosaminyldiphosphodolichol. UDP-N-acetyl-alpha-D-glucosamine + Dolichyl phosphate <=> UMP + N-Acetyl-D-glucosaminyldiphosphodolichol (R05969, EC 2.7.8.15). Catalysed by UDP-N-acetylglucosamine--dolichyl-phosphate N-acetylglucosaminephosphotransferase: DPAGT1 (111167414).
2) N-Acetyl-D-glucosaminyldiphosphodolichol <=> N,N'-Chitobiosyldiphosphodolichol. UDP-N-acetyl-D-glucosamine + N-Acetyl-D-glucosaminyldiphosphodolichol <=> UDP + N,N'-Chitobiosyldiphosphodolichol (R05970, EC 2.4.1.141). Catalysed by beta-1,4-N-acetylglucosaminyltransferase: ALG13 (111165789), 111169572; beta-1,4-N-acetylglucosaminyltransferase: ALG14 (111164027).
3) N,N'-Chitobiosyldiphosphodolichol <=> (GlcNAc)2 (Man)1 (PP-Dol)1. GDP-D-mannose + N,N'-Chitobiosyldiphosphodolichol <=> GDP + G00003 (R05972, EC 2.4.1.142). Catalysed by beta-1,4-mannosyltransferase: ALG1 (111185277).
4) (GlcNAc)2 (Man)1 (PP-Dol)1 <=> (GlcNAc)2 (Man)2 (PP-Dol)1. GDP-D-mannose + G00003 <=> GDP + G00004 (R05973, EC 2.4.1.132). Catalysed by alpha-1,3/alpha-1,6-mannosyltransferase: ALG2 (111188084).
5) (GlcNAc)2 (Man)2 (PP-Dol)1 <=> (GlcNAc)2 (Man)3 (PP-Dol)1. GDP-D-mannose + G00004 <=> GDP + G00005 (R06238, EC 2.4.1.257). Catalysed by alpha-1,3/alpha-1,6-mannosyltransferase: ALG2.
6) (GlcNAc)2 (Man)3 (PP-Dol)1 <=> (GlcNAc)2 (Man)4 (PP-Dol)1. G00005 + GDP-D-mannose <=> G10526 + GDP (R06127, EC 2.4.1.131). Catalysed by alpha-1,2-mannosyltransferase: ALG11 (111175278).
7) (GlcNAc)2 (Man)4 (PP-Dol)1 <=> (GlcNAc)2 (Man)5 (PP-Dol)1. G10526 + GDP-D-mannose <=> G00006 + GDP (R06128, EC 2.4.1.131). Catalysed by alpha-1,2-mannosyltransferase: ALG11.
8) (GlcNAc)2 (Man)5 (PP-Dol)1 <=> (GlcNAc)2 (Man)6 (PP-Dol)1. Dolichyl phosphate D-mannose + G00006 <=> Dolichyl phosphate + G10595 (R06258, EC 2.4.1.258). Catalysed by alpha-1,3-mannosyltransferase: ALG3 (111173360).
9) (GlcNAc)2 (Man)6 (PP-Dol)1 <=> (GlcNAc)2 (Man)7 (PP-Dol)1. Dolichyl phosphate D-mannose + G10595 <=> Dolichyl phosphate + G10596 (R06259, EC 2.4.1.259). Catalysed by alpha-1,2-mannosyltransferase: ALG9 (111168037).
10) (GlcNAc)2 (Man)7 (PP-Dol)1 <=> (GlcNAc)2 (Man)8 (PP-Dol)1. Dolichyl phosphate D-mannose + G10596 <=> Dolichyl phosphate + G10597 (R06260, EC 2.4.1.260). Catalysed by alpha-1,6-mannosyltransferase: ALG12 (111186266).
11) (GlcNAc)2 (Man)8 (PP-Dol)1 <=> (GlcNAc)2 (Man)9 (PP-Dol)1. Dolichyl phosphate D-mannose + G10597 <=> Dolichyl phosphate + G00007 (R06261, EC 2.4.1.261). Catalysed by alpha-1,2-mannosyltransferase: ALG9.
12) From the substrate of step 1: Dolichyl phosphate <=> Dolichyl beta-D-glucosyl phosphate. UDP-glucose + Dolichyl phosphate <=> UDP + Dolichyl beta-D-glucosyl phosphate (R01005, EC 2.4.1.117). Catalysed by dolichyl-phosphate beta-glucosyltransferase: ALG5 (111175246), 111175255.
13) Dolichyl beta-D-glucosyl phosphate + (GlcNAc)2 (Man)9 (PP-Dol)1 <=> (Glc)1 (GlcNAc)2 (Man)9 (PP-Dol)1. Dolichyl D-glucosyl phosphate + G00007 <=> Dolichyl phosphate + G10598 (R06262, EC 2.4.1.267). Catalysed by alpha-1,3-glucosyltransferase: ALG6 (111178468).
14) (Glc)1 (GlcNAc)2 (Man)9 (PP-Dol)1 <=> (Glc)2 (GlcNAc)2 (Man)9 (PP-Dol)1. Dolichyl D-glucosyl phosphate + G10598 <=> Dolichyl phosphate + G10599 (R06263, EC 2.4.1.265). Catalysed by alpha-1,3-glucosyltransferase: ALG8 (111184912).
15) (Glc)2 (GlcNAc)2 (Man)9 (PP-Dol)1 <=> (Glc)3 (GlcNAc)2 (Man)9 (PP-Dol)1. Dolichyl D-glucosyl phosphate + G10599 <=> Dolichyl phosphate + G00008 (R06264, EC 2.4.1.256). Catalysed by alpha-1,2-glucosyltransferase: ALG10 (111176903).

[Citrate cycle (TCA cycle, Krebs cycle) (module M00009, complete in this genome)]
1) Acetyl-CoA + Oxaloacetate <=> Citrate. Citrate + CoA <=> Acetyl-CoA + H2O + Oxaloacetate (R00351, EC 2.3.3.1). Catalysed by citrate synthase: CS (111173872).
2) Citrate <=> Isocitrate. Citrate <=> cis-Aconitate + H2O (R01325, EC 4.2.1.3). Catalysed by aconitate hydratase: ACO1 (111163192), ACO2 (111186333). Then: Isocitrate <=> cis-Aconitate + H2O (R01900, EC 4.2.1.3). Catalysed by aconitate hydratase: ACO1, ACO2. Alternatively: Citrate <=> Isocitrate (R01324, EC 4.2.1.3). Catalysed by aconitate hydratase: ACO1, ACO2.
3) Isocitrate <=> 2-Oxoglutarate. Isocitrate + NADP+ <=> Oxalosuccinate + NADPH + H+ (R01899, EC 1.1.1.42). Catalysed by isocitrate dehydrogenase: IDH2 (111169637), IDH1 (111171779). Then: Oxalosuccinate <=> 2-Oxoglutarate + CO2 (R00268, EC 1.1.1.42). Catalysed by isocitrate dehydrogenase: IDH2, IDH1. Alternatively: Isocitrate + NADP+ <=> 2-Oxoglutarate + CO2 + NADPH + H+ (R00267, EC 1.1.1.42). Catalysed by isocitrate dehydrogenase: IDH2, IDH1. Alternatively: Isocitrate + NAD+ <=> 2-Oxoglutarate + CO2 + NADH + H+ (R00709, EC 1.1.1.41). Catalysed by isocitrate dehydrogenase (NAD+): IDH3G (111170582), IDH3A (111177876), 111179728, IDH3B (111184371).
4) 2-Oxoglutarate + Enzyme N6-(lipoyl)lysine => [Dihydrolipoyllysine-residue succinyltransferase] S-succinyldihydrolipoyllysine. 2-Oxoglutarate + Thiamin diphosphate <=> 3-Carboxy-1-hydroxypropyl-ThPP + CO2 (R00621, EC 1.2.4.2). Catalysed by 2-oxoglutarate dehydrogenase E1 component: OGDHL (111169896), OGDH (111184522). Then: 3-Carboxy-1-hydroxypropyl-ThPP + Enzyme N6-(lipoyl)lysine <=> [Dihydrolipoyllysine-residue succinyltransferase] S-succinyldihydrolipoyllysine + Thiamin diphosphate (R03316, EC 1.2.4.2). Catalysed by 2-oxoglutarate dehydrogenase E1 component: OGDHL, OGDH. Alternatively: 2-Oxoglutarate + Enzyme N6-(lipoyl)lysine <=> [Dihydrolipoyllysine-residue succinyltransferase] S-succinyldihydrolipoyllysine + CO2 (R01700, EC 1.2.4.2). Catalysed by 2-oxoglutarate dehydrogenase E1 component: OGDHL, OGDH.
5) [Dihydrolipoyllysine-residue succinyltransferase] S-succinyldihydrolipoyllysine => Succinyl-CoA + Enzyme N6-(dihydrolipoyl)lysine. Succinyl-CoA + Enzyme N6-(dihydrolipoyl)lysine <=> CoA + [Dihydrolipoyllysine-residue succinyltransferase] S-succinyldihydrolipoyllysine (R02570, EC 2.3.1.61). Catalysed by 2-oxoglutarate dehydrogenase E2 component (dihydrolipoamide succinyltransferase): DLST (111176248).
6) Enzyme N6-(dihydrolipoyl)lysine <=> Enzyme N6-(lipoyl)lysine. Enzyme N6-(dihydrolipoyl)lysine + NAD+ <=> Enzyme N6-(lipoyl)lysine + NADH + H+ (R07618, EC 1.8.1.4). Catalysed by dihydrolipoyl dehydrogenase: DLD (111184473).
7) Succinyl-CoA <=> Succinate. GTP + Succinate + CoA <=> GDP + Orthophosphate + Succinyl-CoA (R00432, EC 6.2.1.4). Catalysed by succinyl-CoA synthetase alpha subunit: SUCLG1 (111165416); succinyl-CoA synthetase beta subunit: SUCLG2 (111174207), SUCLA2 (111175326). Alternatively: ITP + Succinate + CoA <=> IDP + Orthophosphate + Succinyl-CoA (R00727, EC 6.2.1.4). Catalysed by succinyl-CoA synthetase alpha subunit: SUCLG1; succinyl-CoA synthetase beta subunit: SUCLG2, SUCLA2.
8) Succinate <=> Fumarate. Quinone + Succinate <=> Hydroquinone + Fumarate (R02164, EC 1.3.5.1). Catalysed by succinate dehydrogenase (ubiquinone) flavoprotein subunit: SDHA (111178524); succinate dehydrogenase (ubiquinone) iron-sulfur subunit: SDHB (111187104); succinate dehydrogenase (ubiquinone) cytochrome b560 subunit: SDHC (111166971); succinate dehydrogenase (ubiquinone) membrane anchor subunit: SDHD (111166859), 111173600.
9) Fumarate <=> (S)-Malate. (S)-Malate <=> Fumarate + H2O (R01082, EC 4.2.1.2). Catalysed by fumarate hydratase, class II: FH (111177564).
10) (S)-Malate <=> Oxaloacetate. (S)-Malate + NAD+ <=> Oxaloacetate + NADH + H+ (R00342, EC 1.1.1.37). Catalysed by malate dehydrogenase: MDH1 (111186590); malate dehydrogenase: MDH2 (111182024).

[Pentose phosphate pathway (Pentose phosphate cycle) (module M00004, complete in this genome)]
1) beta-D-Glucose 6-phosphate <=> D-Glucono-1,5-lactone 6-phosphate. beta-D-Glucose 6-phosphate + NADP+ <=> D-Glucono-1,5-lactone 6-phosphate + NADPH + H+ (R02736, EC 1.1.1.363, 1.1.1.49). Catalysed by glucose-6-phosphate 1-dehydrogenase: G6PD (111170968); hexose-6-phosphate dehydrogenase: H6PD (111187044). Alternatively: beta-D-Glucose 6-phosphate + NAD+ <=> D-Glucono-1,5-lactone 6-phosphate + NADH + H+ (R10907, EC 1.1.1.363). Catalysed by glucose-6-phosphate 1-dehydrogenase: G6PD.
2) D-Glucono-1,5-lactone 6-phosphate <=> 6-Phospho-D-gluconate. D-Glucono-1,5-lactone 6-phosphate + H2O <=> 6-Phospho-D-gluconate (R02035, EC 3.1.1.31). Catalysed by 6-phosphogluconolactonase: PGLS (111166684); hexose-6-phosphate dehydrogenase: H6PD.
3) 6-Phospho-D-gluconate <=> D-Ribulose 5-phosphate. 6-Phospho-D-gluconate + NADP+ <=> D-Ribulose 5-phosphate + CO2 + NADPH + H+ (R01528, EC 1.1.1.44). Catalysed by 6-phosphogluconate dehydrogenase: PGD (111187279). Alternatively: 6-Phospho-D-gluconate + NAD+ <=> D-Ribulose 5-phosphate + CO2 + NADH + H+ (R10221, EC 1.1.1.343). Catalysed by 6-phosphogluconate dehydrogenase: PGD.
4) D-Ribulose 5-phosphate <=> D-Xylulose 5-phosphate (R01529, EC 5.1.3.1). Catalysed by ribulose-phosphate 3-epimerase: RPE (111171785), 111182490, 111187721.
5) From the product of step 3: D-Ribulose 5-phosphate <=> D-Ribose 5-phosphate. D-Ribose 5-phosphate <=> D-Ribulose 5-phosphate (R01056, EC 5.3.1.6). Catalysed by ribose 5-phosphate isomerase A: RPIA (111187456).
6) D-Ribose 5-phosphate + D-Xylulose 5-phosphate <=> Sedoheptulose 7-phosphate + D-Glyceraldehyde 3-phosphate. Sedoheptulose 7-phosphate + D-Glyceraldehyde 3-phosphate <=> D-Ribose 5-phosphate + D-Xylulose 5-phosphate (R01641, EC 2.2.1.1). Catalysed by transketolase: TKTL1 (111170596), TKT (111174285), TKTL2 (111178992).
7) Sedoheptulose 7-phosphate + D-Glyceraldehyde 3-phosphate <=> D-Erythrose 4-phosphate + D-Fructose 6-phosphate (R08575, EC 2.2.1.2). Catalysed by transaldolase: TALDO1 (111170292).
8) D-Erythrose 4-phosphate + D-Xylulose 5-phosphate <=> D-Fructose 6-phosphate + D-Glyceraldehyde 3-phosphate. D-Fructose 6-phosphate + D-Glyceraldehyde 3-phosphate <=> D-Erythrose 4-phosphate + D-Xylulose 5-phosphate (R01067, EC 2.2.1.1). Catalysed by transketolase: TKTL1, TKT, TKTL2.
9) D-Fructose 6-phosphate <=> alpha-D-Glucose 6-phosphate. alpha-D-Glucose 6-phosphate <=> D-Fructose 6-phosphate (R13199, EC 5.3.1.9). Catalysed by glucose-6-phosphate isomerase: GPI (111180920).
10) alpha-D-Glucose 6-phosphate <=> beta-D-Glucose 6-phosphate (R02739, EC 5.3.1.9). Catalysed by glucose-6-phosphate isomerase: GPI.

[Glycolysis (Embden-Meyerhof pathway), glucose => pyruvate (module M00001, complete in this genome)]
1) alpha-D-Glucose <=> alpha-D-Glucose 6-phosphate. ATP + alpha-D-Glucose <=> ADP + alpha-D-Glucose 6-phosphate (R01786, EC 2.7.1.1, 2.7.1.2). Catalysed by hexokinase: HK2 (111169081), HK3 (111169843), HKDC1 (111183455), HK1 (111183456); glucokinase: GCK (111184513). Alternatively: alpha-D-Glucose + ADP <=> alpha-D-Glucose 6-phosphate + AMP (R09085, EC 2.7.1.147). Catalysed by ADP-dependent glucokinase: ADPGK (111177800).
2) alpha-D-Glucose 6-phosphate <=> D-Fructose 6-phosphate. Reaction R13199 (GPI), as in step 9 of module M00004.
3) D-Fructose 6-phosphate <=> D-Fructose 1,6-bisphosphate. ATP + D-Fructose 6-phosphate <=> ADP + D-Fructose 1,6-bisphosphate (R00756, EC 2.7.1.11). Catalysed by 6-phosphofructokinase 1: PFKP (111164750), PFKM (111174038), PFKL (111186309).
4) D-Fructose 1,6-bisphosphate <=> Glycerone phosphate + D-Glyceraldehyde 3-phosphate (R01068, EC 4.1.2.13). Catalysed by fructose-bisphosphate aldolase, class I: ALDOA (111182176), ALDOC (111185851), ALDOB (111188054).
5) Glycerone phosphate <=> D-Glyceraldehyde 3-phosphate. D-Glyceraldehyde 3-phosphate <=> Glycerone phosphate (R01015, EC 5.3.1.1). Catalysed by triosephosphate isomerase (TIM): TPI1 (111176697).
6) D-Glyceraldehyde 3-phosphate <=> 3-Phospho-D-glyceroyl phosphate. D-Glyceraldehyde 3-phosphate + Orthophosphate + NAD+ <=> 3-Phospho-D-glyceroyl phosphate + NADH + H+ (R01061, EC 1.2.1.12). Catalysed by glyceraldehyde 3-phosphate dehydrogenase (phosphorylating): GAPDH (111176669); glyceraldehyde-3-phosphate dehydrogenase (phosphorylating), spermatogenic: GAPDHS (111181231).
7) 3-Phospho-D-glyceroyl phosphate <=> 3-Phospho-D-glycerate. ATP + 3-Phospho-D-glycerate <=> ADP + 3-Phospho-D-glyceroyl phosphate (R01512, EC 2.7.2.3). Catalysed by phosphoglycerate kinase: PGK1 (111178275).
8) 3-Phospho-D-glycerate <=> 2-Phospho-D-glycerate. 2-Phospho-D-glycerate <=> 3-Phospho-D-glycerate (R01518, EC 5.4.2.11). Catalysed by 2,3-bisphosphoglycerate-dependent phosphoglycerate mutase: PGAM1 (111172444), PGAM2 (111184544); bisphosphoglycerate/phosphoglycerate mutase: BPGM (111178164), 111178314.
9) 2-Phospho-D-glycerate <=> Phosphoenolpyruvate. 2-Phospho-D-glycerate <=> Phosphoenolpyruvate + H2O (R00658, EC 4.2.1.11). Catalysed by enolase 1/2/3: ENO2 (111176699), ENO3 (111185951), ENO1 (111187129); enolase 4: ENO4 (111172275).
10) Phosphoenolpyruvate <=> Pyruvate. ATP + Pyruvate <=> ADP + Phosphoenolpyruvate (R00200, EC 2.7.1.40). Catalysed by pyruvate kinase: PKM (111177785); pyruvate kinase isozymes R/L: PKLR (111166979).

[O-glycan biosynthesis, mannose type (core M3) (module M00872, complete in this genome)]
1) Dolichyl phosphate D-mannose + [Protein]-L-serine <=> (Man)1 (Ser/Thr)1. Dolichyl phosphate D-mannose + [Protein]-L-serine <=> Dolichyl phosphate + G13027 (R07620, EC 2.4.1.109). Catalysed by dolichyl-phosphate-mannose-protein mannosyltransferase: POMT2 (111176217), POMT1 (111177105).
2) (Man)1 (Ser/Thr)1 <=> (GlcNAc)1 (Man)1 (Ser/Thr)1. UDP-N-acetyl-D-glucosamine + G13027 <=> UDP + G13087 (R11407, EC 2.4.1.312). Catalysed by protein O-mannose beta-1,4-N-acetylglucosaminyltransferase: POMGNT2 (111164305).
3) (GlcNAc)1 (Man)1 (Ser/Thr)1 <=> O-mannose core M3. G13087 + UDP-N-acetyl-D-galactosamine <=> O-mannose core M3 + UDP (R12292, EC 2.4.1.313). Catalysed by beta-1,3-N-acetylgalactosaminyltransferase 2: B3GALNT2 (111163939).
4) O-mannose core M3 <=> Phospho-core M3. O-mannose core M3 + ATP <=> Phospho-core M3 + ADP (R12293, EC 2.7.1.183). Catalysed by glycoprotein-mannosyl O6-kinase: POMK (111173564).
5) New starting compound: CTP + D-Ribitol 5-phosphate <=> CDP-ribitol. CTP + D-Ribitol 5-phosphate <=> Diphosphate + CDP-ribitol (R02921, EC 2.7.7.40). Catalysed by D-ribitol-5-phosphate cytidylyltransferase: CRPPA (111181747).
6) CDP-ribitol + Phospho-core M3 <=> (GalNAc)1 (GlcNAc)1 (Man)1 (Rib-ol)1 (P)2 (Ser/Thr)1. Phospho-core M3 + CDP-ribitol <=> G13093 + CMP (R12294, EC 2.7.8.-). Catalysed by fukutin: FKTN (111187981).
7) (GalNAc)1 (GlcNAc)1 (Man)1 (Rib-ol)1 (P)2 (Ser/Thr)1 <=> (GalNAc)1 (GlcNAc)1 (Man)1 (Rib-ol)2 (P)3 (Ser/Thr)1. G13093 + CDP-ribitol <=> G13094 + CMP (R12295, EC 2.7.8.-). Catalysed by fukutin-related protein: FKRP (111180706).
8) (GalNAc)1 (GlcNAc)1 (Man)1 (Rib-ol)2 (P)3 (Ser/Thr)1 <=> (GalNAc)1 (GlcNAc)1 (Man)1 (Rib-ol)2 (Xyl)1 (P)3 (Ser/Thr)1. UDP-D-xylose + G13094 <=> UDP + G13095 (R12244, EC 2.4.2.61). Catalysed by alpha-dystroglycan beta1,4-xylosyltransferase: RXYLT1 (111173799).
9) (GalNAc)1 (GlcNAc)1 (Man)1 (Rib-ol)2 (Xyl)1 (P)3 (Ser/Thr)1 <=> (GalNAc)1 (GlcA)1 (GlcNAc)1 (Man)1 (Rib-ol)2 (Xyl)1 (P)3 (Ser/Thr)1. G13095 + UDP-D-glucuronate <=> G13096 + UDP (R12296, EC 2.4.1.-). Catalysed by beta-1,4-glucuronyltransferase 1: B4GAT1 (111183711).
10) (GalNAc)1 (GlcA)1 (GlcNAc)1 (Man)1 (Rib-ol)2 (Xyl)1 (P)3 (Ser/Thr)1 <=> (GalNAc)1 (GlcA)1 (GlcNAc)1 (Man)1 (Rib-ol)2 (Xyl)2 (P)3 (Ser/Thr)1. G13096 + UDP-D-xylose <=> G13097 + UDP (R12297, EC 2.4.2.-). Catalysed by glycosyltransferase-like protein LARGE: LARGE2 (111183988), LARGE1 (111187799).
11) (GalNAc)1 (GlcA)1 (GlcNAc)1 (Man)1 (Rib-ol)2 (Xyl)2 (P)3 (Ser/Thr)1 <=> (GalNAc)1 (GlcA)2 (GlcNAc)1 (Man)1 (Rib-ol)2 (Xyl)2 (P)3 (Ser/Thr)1. G13097 + UDP-D-glucuronate <=> G13098 + UDP (R12298, EC 2.4.1.-). Catalysed by glycosyltransferase-like protein LARGE: LARGE2, LARGE1.

[De novo purine biosynthesis, PRPP + glutamine => IMP (module M00048, complete in this genome)]
1) 5-Phospho-alpha-D-ribose 1-diphosphate + L-Glutamine <=> 5-Phosphoribosylamine. 5-Phosphoribosylamine + Diphosphate + L-Glutamate <=> L-Glutamine + 5-Phospho-alpha-D-ribose 1-diphosphate + H2O (R01072, EC 2.4.2.14). Catalysed by amidophosphoribosyltransferase: PPAT (111169430).
2) 5-Phosphoribosylamine <=> 5'-Phosphoribosylglycinamide. ATP + 5-Phosphoribosylamine + Glycine <=> ADP + Orthophosphate + 5'-Phosphoribosylglycinamide (R04144, EC 6.3.4.13). Catalysed by phosphoribosylamine--glycine ligase / phosphoribosylglycinamide formyltransferase / phosphoribosylformylglycinamidine cyclo-ligase: GART (111163810).
3) 5'-Phosphoribosylglycinamide <=> 5'-Phosphoribosyl-N-formylglycinamide. 10-Formyltetrahydrofolate + 5'-Phosphoribosylglycinamide <=> Tetrahydrofolate + 5'-Phosphoribosyl-N-formylglycinamide (R04325, EC 2.1.2.2). Catalysed by phosphoribosylamine--glycine ligase / phosphoribosylglycinamide formyltransferase / phosphoribosylformylglycinamidine cyclo-ligase: GART.
4) 5'-Phosphoribosyl-N-formylglycinamide <=> 2-(Formamido)-N1-(5'-phosphoribosyl)acetamidine. ATP + 5'-Phosphoribosyl-N-formylglycinamide + L-Glutamine + H2O <=> ADP + Orthophosphate + 2-(Formamido)-N1-(5'-phosphoribosyl)acetamidine + L-Glutamate (R04463, EC 6.3.5.3). Catalysed by phosphoribosylformylglycinamidine synthase: PFAS (111185790).
5) 2-(Formamido)-N1-(5'-phosphoribosyl)acetamidine <=> Aminoimidazole ribotide. ATP + 2-(Formamido)-N1-(5'-phosphoribosyl)acetamidine <=> ADP + Orthophosphate + Aminoimidazole ribotide (R04208, EC 6.3.3.1). Catalysed by phosphoribosylamine--glycine ligase / phosphoribosylglycinamide formyltransferase / phosphoribosylformylglycinamidine cyclo-ligase: GART.
6) Aminoimidazole ribotide <=> 5-Carboxyamino-1-(5-phospho-D-ribosyl)imidazole. Reaction R07404. No gene is listed for this step.
7) 5-Carboxyamino-1-(5-phospho-D-ribosyl)imidazole <=> 1-(5-Phospho-D-ribosyl)-5-amino-4-imidazolecarboxylate. Reaction R07405. No gene is listed for this step.
- Alternative to steps 6-7: Aminoimidazole ribotide <=> 1-(5-Phospho-D-ribosyl)-5-amino-4-imidazolecarboxylate. 1-(5-Phospho-D-ribosyl)-5-amino-4-imidazolecarboxylate <=> Aminoimidazole ribotide + CO2 (R04209, EC 4.1.1.21). Catalysed by phosphoribosylaminoimidazole carboxylase / phosphoribosylaminoimidazole-succinocarboxamide synthase: PAICS (111169417).
8) 1-(5-Phospho-D-ribosyl)-5-amino-4-imidazolecarboxylate <=> 1-(5'-Phosphoribosyl)-5-amino-4-(N-succinocarboxamide)-imidazole. ATP + 1-(5-Phospho-D-ribosyl)-5-amino-4-imidazolecarboxylate + L-Aspartate <=> ADP + Orthophosphate + 1-(5'-Phosphoribosyl)-5-amino-4-(N-succinocarboxamide)-imidazole (R04591, EC 6.3.2.6). Catalysed by phosphoribosylaminoimidazole carboxylase / phosphoribosylaminoimidazole-succinocarboxamide synthase: PAICS.
9) 1-(5'-Phosphoribosyl)-5-amino-4-(N-succinocarboxamide)-imidazole <=> 1-(5'-Phosphoribosyl)-5-amino-4-imidazolecarboxamide. 1-(5'-Phosphoribosyl)-5-amino-4-(N-succinocarboxamide)-imidazole <=> Fumarate + 1-(5'-Phosphoribosyl)-5-amino-4-imidazolecarboxamide (R04559, EC 4.3.2.2). Catalysed by adenylosuccinate lyase: ADSL (111186329).
10) 1-(5'-Phosphoribosyl)-5-amino-4-imidazolecarboxamide <=> 1-(5'-Phosphoribosyl)-5-formamido-4-imidazolecarboxamide. 10-Formyltetrahydrofolate + 1-(5'-Phosphoribosyl)-5-amino-4-imidazolecarboxamide <=> Tetrahydrofolate + 1-(5'-Phosphoribosyl)-5-formamido-4-imidazolecarboxamide (R04560, EC 2.1.2.3). Catalysed by phosphoribosylaminoimidazolecarboxamide formyltransferase / IMP cyclohydrolase: ATIC (111171802).
11) 1-(5'-Phosphoribosyl)-5-formamido-4-imidazolecarboxamide <=> IMP. IMP + H2O <=> 1-(5'-Phosphoribosyl)-5-formamido-4-imidazolecarboxamide (R01127, EC 3.5.4.10). Catalysed by phosphoribosylaminoimidazolecarboxamide formyltransferase / IMP cyclohydrolase: ATIC.

[Lysine degradation, lysine => saccharopine => acetoacetyl-CoA (module M00032, complete in this genome)]
1) L-Lysine <=> N6-(L-1,3-Dicarboxypropyl)-L-lysine. N6-(L-1,3-Dicarboxypropyl)-L-lysine + NADP+ + H2O <=> L-Lysine + 2-Oxoglutarate + NADPH + H+ (R00716, EC 1.5.1.8). Catalysed by alpha-aminoadipic semialdehyde synthase: AASS (111179042).
2) N6-(L-1,3-Dicarboxypropyl)-L-lysine <=> L-2-Aminoadipate 6-semialdehyde. N6-(L-1,3-Dicarboxypropyl)-L-lysine + NAD+ + H2O <=> L-Glutamate + L-2-Aminoadipate 6-semialdehyde + NADH + H+ (R02313, EC 1.5.1.9). Catalysed by alpha-aminoadipic semialdehyde synthase: AASS.
3) L-2-Aminoadipate 6-semialdehyde <=> L-2-Aminoadipate. L-2-Aminoadipate 6-semialdehyde + NAD+ + H2O <=> L-2-Aminoadipate + NADH + H+ (R03102, EC 1.2.1.31). Catalysed by aldehyde dehydrogenase family 7 member A1: ALDH7A1 (111182376). Alternatively: L-2-Aminoadipate 6-semialdehyde + NADP+ + H2O <=> L-2-Aminoadipate + NADPH + H+ (R03103, EC 1.2.1.31). Catalysed by aldehyde dehydrogenase family 7 member A1: ALDH7A1.
4) L-2-Aminoadipate <=> 2-Oxoadipate. L-2-Aminoadipate + 2-Oxoglutarate <=> 2-Oxoadipate + L-Glutamate (R01939, EC 2.6.1.39). Catalysed by kynurenine/2-aminoadipate aminotransferase: 111171140.
5) 2-Oxoadipate + Enzyme N6-(lipoyl)lysine => [Dihydrolipoyllysine-residue succinyltransferase] S-glutaryldihydrolipoyllysine. 2-Oxoadipate + Enzyme N6-(lipoyl)lysine <=> [Dihydrolipoyllysine-residue succinyltransferase] S-glutaryldihydrolipoyllysine + CO2 (R01940, EC 1.2.4.-). Catalysed by 2-oxoadipate dehydrogenase E1 component: DHTKD1 (111178001). Alternatively: 2-Oxoadipate + Thiamin diphosphate <=> 4-Carboxy-1-hydroxybutyryl-ThPP + CO2 (R13166, EC 1.2.4.-). Catalysed by 2-oxoadipate dehydrogenase E1 component: DHTKD1. Then: 4-Carboxy-1-hydroxybutyryl-ThPP + Enzyme N6-(lipoyl)lysine <=> [Dihydrolipoyllysine-residue succinyltransferase] S-glutaryldihydrolipoyllysine + Thiamin diphosphate (R13167, EC 1.2.4.-). Catalysed by 2-oxoadipate dehydrogenase E1 component: DHTKD1.
6) [Dihydrolipoyllysine-residue succinyltransferase] S-glutaryldihydrolipoyllysine => Glutaryl-CoA. Glutaryl-CoA + Enzyme N6-(dihydrolipoyl)lysine <=> CoA + [Dihydrolipoyllysine-residue succinyltransferase] S-glutaryldihydrolipoyllysine (R02571, EC 2.3.1.61). Catalysed by 2-oxoglutarate dehydrogenase E2 component (dihydrolipoamide succinyltransferase): DLST.
- Alternative to steps 5-6: 2-Oxoadipate <=> Glutaryl-CoA. 2-Oxoadipate + CoA + NAD+ <=> Glutaryl-CoA + CO2 + NADH + H+ (R01933, EC 1.2.1.-). Catalysed by dihydrolipoyl dehydrogenase: DLD; 2-oxoglutarate dehydrogenase E2 component (dihydrolipoamide succinyltransferase): DLST; 2-oxoadipate dehydrogenase E1 component: DHTKD1.
7) New starting compound: Enzyme N6-(dihydrolipoyl)lysine <=> Enzyme N6-(lipoyl)lysine. Reaction R07618 (DLD), as in step 6 of module M00009.
8) From the product of step 6: Glutaryl-CoA <=> Crotonoyl-CoA. Glutaryl-CoA + Electron-transferring flavoprotein <=> Crotonoyl-CoA + Reduced electron-transferring flavoprotein + CO2 (R02488, EC 1.3.8.6). Catalysed by glutaryl-CoA dehydrogenase: GCDH (111166545).
9) Crotonoyl-CoA <=> (S)-3-Hydroxybutanoyl-CoA. Reaction R03026 (ECHS1, EHHADH, HADHA), as in step 26 of module M00087.
10) (S)-3-Hydroxybutanoyl-CoA <=> Acetoacetyl-CoA. Reaction R01975 (HADH, EHHADH), as in step 27 of module M00087.

[Methionine salvage pathway (module M00034, complete in this genome)]
1) L-Methionine <=> S-Adenosyl-L-methionine. Orthophosphate + Diphosphate + S-Adenosyl-L-methionine <=> ATP + L-Methionine + H2O (R00177, EC 2.5.1.6). Catalysed by S-adenosylmethionine synthetase: MAT2A (111165449), MAT1A (111183565), MAT2B (111185504).
2) S-Adenosyl-L-methionine <=> S-Adenosylmethioninamine. S-Adenosyl-L-methionine + H+ <=> S-Adenosylmethioninamine + CO2 (R00178, EC 4.1.1.50). Catalysed by S-adenosylmethionine decarboxylase: AMD1 (111164644).
3) S-Adenosylmethioninamine <=> 5'-Methylthioadenosine. S-Adenosylmethioninamine + Putrescine <=> 5'-Methylthioadenosine + Spermidine (R01920, EC 2.5.1.16). Catalysed by spermidine synthase: SRM (111187237).
4) 5'-Methylthioadenosine <=> 5-Methylthio-D-ribose. Reaction R01401. No gene is listed for this step.
5) 5-Methylthio-D-ribose <=> S-Methyl-5-thio-D-ribose 1-phosphate. Reaction R04143. No gene is listed for this step.
- Alternative to steps 4-5: 5'-Methylthioadenosine <=> S-Methyl-5-thio-D-ribose 1-phosphate. 5'-Methylthioadenosine + Orthophosphate <=> Adenine + S-Methyl-5-thio-D-ribose 1-phosphate (R01402, EC 2.4.2.28). Catalysed by 5'-methylthioadenosine phosphorylase: MTAP (111163104); purine-nucleoside/S-methyl-5'-thioadenosine phosphorylase / adenosine deaminase: LACC1 (111175348).
6) S-Methyl-5-thio-D-ribose 1-phosphate <=> S-Methyl-5-thio-D-ribulose 1-phosphate (R04420, EC 5.3.1.23). Catalysed by methylthioribose-1-phosphate isomerase: MRI1 (111166619).
7) S-Methyl-5-thio-D-ribulose 1-phosphate <=> 2,3-Diketo-5-methylthiopentyl-1-phosphate. S-Methyl-5-thio-D-ribulose 1-phosphate <=> 2,3-Diketo-5-methylthiopentyl-1-phosphate + H2O (R07392, EC 4.2.1.109). Catalysed by methylthioribulose-1-phosphate dehydratase: APIP (111179783).
8) 2,3-Diketo-5-methylthiopentyl-1-phosphate <=> 2-Hydroxy-3-keto-5-methylthiopentenyl-1-phosphate. Reaction R07393. No gene is listed for this step.
9) 2-Hydroxy-3-keto-5-methylthiopentenyl-1-phosphate <=> 1,2-Dihydroxy-5-(methylthio)pent-1-en-3-one. Reaction R07394. No gene is listed for this step.
- Alternative to steps 8-9: 2,3-Diketo-5-methylthiopentyl-1-phosphate <=> 1,2-Dihydroxy-5-(methylthio)pent-1-en-3-one. 2,3-Diketo-5-methylthiopentyl-1-phosphate + H2O <=> 1,2-Dihydroxy-5-(methylthio)pent-1-en-3-one + Orthophosphate (R07395, EC 3.1.3.77). Catalysed by enolase-phosphatase E1: ENOPH1 (111187559).
10) 1,2-Dihydroxy-5-(methylthio)pent-1-en-3-one <=> 4-Methylthio-2-oxobutanoic acid. 1,2-Dihydroxy-5-(methylthio)pent-1-en-3-one + Oxygen <=> 4-Methylthio-2-oxobutanoic acid + Formate (R07364, EC 1.13.11.54). Catalysed by 1,2-dihydroxy-3-keto-5-methylthiopentene dioxygenase: ADI1 (111168004), 111181709.
11) 4-Methylthio-2-oxobutanoic acid <=> L-Methionine. 4-Methylthio-2-oxobutanoic acid + L-Glutamate <=> L-Methionine + 2-Oxoglutarate (R07396, EC 2.6.1.5). Catalysed by tyrosine aminotransferase: TAT (111179552).

[Leucine degradation, leucine => acetoacetate + acetyl-CoA (module M00036, complete in this genome)]
1) L-Leucine <=> 4-Methyl-2-oxopentanoate. L-Leucine + 2-Oxoglutarate <=> 4-Methyl-2-oxopentanoate + L-Glutamate (R01090, EC 2.6.1.42). Catalysed by branched-chain amino acid aminotransferase: BCAT1 (111176570), BCAT2 (111180644).
2) 4-Methyl-2-oxopentanoate + Enzyme N6-(lipoyl)lysine => [Dihydrolipoyllysine-residue (2-methylpropanoyl)transferase] S-(3-methylbutanoyl)dihydrolipoyllysine. 4-Methyl-2-oxopentanoate + Thiamin diphosphate <=> 3-Methyl-1-hydroxybutyl-ThPP + CO2 (R07601, EC 1.2.4.4). Catalysed by 2-oxoisovalerate dehydrogenase E1 component subunit alpha: BCKDHA (111180820); 2-oxoisovalerate dehydrogenase E1 component subunit beta: BCKDHB (111183211). Then: 3-Methyl-1-hydroxybutyl-ThPP + Enzyme N6-(lipoyl)lysine <=> [Dihydrolipoyllysine-residue (2-methylpropanoyl)transferase] S-(3-methylbutanoyl)dihydrolipoyllysine + Thiamin diphosphate (R07602, EC 1.2.4.4). Catalysed by 2-oxoisovalerate dehydrogenase E1 component subunit alpha: BCKDHA; 2-oxoisovalerate dehydrogenase E1 component subunit beta: BCKDHB.
